One subsystem of SRR9222513.asm1 (Gibbons-Lab/2021_microbiome_course_data), a genome-scale metabolic model of an organism or community that the file does not name: 6 reactions and 6 genes.
The model file names no subsystems; reactions are grouped by the subsystem or pathway that their identifiers have in BiGG, VMH, KEGG or MetaCyc, so a group may be only a fragment of its pathway.

1. ABG4t2
   4-aminobenzoate-glutamate [extracellular space] + H+ [extracellular space] -> 4-aminobenzoate-glutamate [cytosol] + H+ [cytosol]

2. MALt3r
   H+ [extracellular space] + L-Malate [cytosol] -> H+ [cytosol] + L-Malate [extracellular space]
   Genes: k141_182_61

3. NAt6
   H+ [extracellular space] + Sodium [extracellular space] -> H+ [cytosol] + Sodium [cytosol]
   Genes: k141_206_46

4. D sorbitol transport in via proton symport
   H+ [extracellular space] + D-Sorbitol [extracellular space] -> H+ [cytosol] + D-Sorbitol [cytosol]

5. XANt3
   Uracil [extracellular space] + Xanthine [extracellular space] -> Uracil [cytosol] + Xanthine [cytosol]
   Genes: k141_20_6

6. Major Facilitator(MFS) TCDB:2.A.18.6.3
   L-Aspartate [extracellular space] + Sodium [extracellular space] -> L-Aspartate [cytosol] + Sodium [cytosol]
   Genes: k141_148_46 or k141_150_71 or k141_188_13

Subsystem: Secondary transporters